One subsystem of KBase model GCF_000018105.1, a genome-scale metabolic model of Acaryochloris marina MBIC11017: 18 reactions and 23 genes.
The model file names no subsystems; reactions are grouped by the subsystem or pathway that their identifiers have in BiGG, VMH, KEGG or MetaCyc, so a group may be only a fragment of its pathway.

- H2O [cytosol] + ATP [cytosol] + Cbl [extracellular space] => ADP [cytosol] + Phosphate [cytosol] + H+ [cytosol] + Cbl [cytosol]. Cob(1)alamin transport via ABC system (EC 3.6.3.33), encoded by AM1_RS30875 and AM1_RS30895 and AM1_RS30885.
- L-Glutamate [extracellular space] + Na+ [extracellular space] <=> L-Glutamate [cytosol] + Na+ [cytosol]. Na+/glutamate symport, encoded by AM1_RS23845.
- H2O [cytosol] + ATP [cytosol] + L-Leucine [extracellular space] => ADP [cytosol] + Phosphate [cytosol] + H+ [cytosol] + L-Leucine [cytosol]. nonpolar-amino-acid-transporting ATPase (EC 3.6.3.22), encoded by AM1_RS06070 or (AM1_RS28610 and AM1_RS19585) or AM1_RS19315 or AM1_RS19310 or AM1_RS24515.
- L-Arginine [extracellular space] + Ornithine [cytosol] <=> L-Arginine [cytosol] + Ornithine [extracellular space]. arginine/ornithine antiporter, encoded by AM1_RS11695.
- H2O [cytosol] + ATP [cytosol] + L-Methionine [extracellular space] => ADP [cytosol] + Phosphate [cytosol] + L-Methionine [cytosol] + H+ [cytosol]. nonpolar-amino-acid-transporting ATPase (EC 3.6.3.22), encoded by AM1_RS29995.
- H2O [cytosol] + ATP [cytosol] + Spermidine [extracellular space] => ADP [cytosol] + Phosphate [cytosol] + H+ [cytosol] + Spermidine [cytosol]. spermidine transport via ABC system (EC 3.6.3.31), encoded by AM1_RS23240.
- H2O [cytosol] + ATP [cytosol] + D-Methionine [extracellular space] => ADP [cytosol] + Phosphate [cytosol] + H+ [cytosol] + D-Methionine [cytosol]. D-methionine transport via ABC system (EC 7.4.2.j), encoded by AM1_RS29995.
- H2O [cytosol] + ATP [cytosol] + Putrescine [extracellular space] => ADP [cytosol] + Phosphate [cytosol] + H+ [cytosol] + Putrescine [cytosol]. putrescine transport via ABC system (EC 3.6.3.31), encoded by AM1_RS23240.
- H2O [cytosol] + ATP [cytosol] + Amylotriose [extracellular space] => ADP [cytosol] + Phosphate [cytosol] + H+ [cytosol] + Amylotriose [cytosol]. ATP phosphohydrolase (disaccharide-importing) (EC 3.6.3.18), encoded by AM1_RS13420 and AM1_RS21270 and AM1_RS23995 and AM1_RS06600 and AM1_RS13425 and AM1_RS13410.
- H2O [cytosol] + ATP [cytosol] + L-Aspartate [extracellular space] => ADP [cytosol] + Phosphate [cytosol] + L-Aspartate [cytosol] + H+ [cytosol]. ATP phosphohydrolase (polar-amino-acid-importing) (EC 3.6.3.21), encoded by AM1_RS04505.
- H2O [cytosol] + ATP [cytosol] + Maltose [extracellular space] => ADP [cytosol] + Phosphate [cytosol] + H+ [cytosol] + Maltose [cytosol]. Maltose-ABC transport (EC 3.6.3.18, 3.6.3.19, 3.A.1.1.-), encoded by AM1_RS06600 or (AM1_RS13420 and AM1_RS21270 and AM1_RS23995 and AM1_RS13425 and AM1_RS13410).
- H2O [cytosol] + ATP [cytosol] + L-Glutamate [extracellular space] => ADP [cytosol] + Phosphate [cytosol] + L-Glutamate [cytosol] + H+ [cytosol]. ATP phosphohydrolase (polar-amino-acid-importing) (EC 3.6.3.21), encoded by AM1_RS04505.
- H2O [cytosol] + ATP [cytosol] + BET [extracellular space] => ADP [cytosol] + Phosphate [cytosol] + H+ [cytosol] + BET [cytosol]. Glycine betaine transport via ABC system (EC 3.A.1.12.-), encoded by AM1_RS02905 or (AM1_RS08240 and AM1_RS16590).
- H2O [cytosol] + ATP [cytosol] + L-Proline [extracellular space] => ADP [cytosol] + Phosphate [cytosol] + H+ [cytosol] + L-Proline [cytosol]. nonpolar-amino-acid-transporting ATPase (EC 3.6.3.22), encoded by AM1_RS02905 or (AM1_RS08240 and AM1_RS16590).
- H2O [cytosol] + ATP [cytosol] + Maltohexaose [extracellular space] => ADP [cytosol] + Phosphate [cytosol] + H+ [cytosol] + Maltohexaose [cytosol]. maltohexaose transport via ABC system, encoded by AM1_RS13420 or AM1_RS13425 or AM1_RS06600 or (AM1_RS13410 and AM1_RS21270 and AM1_RS23995).
- H2O [cytosol] + ATP [cytosol] + L-Isoleucine [extracellular space] => ADP [cytosol] + Phosphate [cytosol] + H+ [cytosol] + L-Isoleucine [cytosol]. nonpolar-amino-acid-transporting ATPase (EC 3.6.3.22), encoded by AM1_RS06070 or (AM1_RS28610 and AM1_RS19585) or AM1_RS19315 or AM1_RS19310 or AM1_RS24515.
- H2O [cytosol] + ATP [cytosol] + L-Valine [extracellular space] => ADP [cytosol] + Phosphate [cytosol] + H+ [cytosol] + L-Valine [cytosol]. nonpolar-amino-acid-transporting ATPase (EC 3.6.3.22), encoded by AM1_RS06070 or (AM1_RS28610 and AM1_RS19585) or AM1_RS19315 or AM1_RS19310 or AM1_RS24515.
- D-Glucose [extracellular space] + Phosphoenolpyruvate [cytosol] => Pyruvate [cytosol] + D-glucose-6-phosphate [cytosol]. D-glucose transport via PEP:Pyr PTS, no gene assigned.

Subsystem: Transport, Inner Membrane